alpha-Linolenic acid metabolism in Staphylococcus saprophyticus subsp. saprophyticus (strain ATCC 15305 / DSM 20229)
Subsystem of Path2Models BMID000000141366, a genome-scale metabolic model of Staphylococcus saprophyticus subsp. saprophyticus (strain ATCC 15305 / DSM 20229). It holds 3 reactions and 1 gene.
The model assigns no subsystems; reactions are grouped by the KEGG pathway of their KEGG reaction, so a group may be only a fragment of its pathway. Arrows are two-way because the pipeline did not curate directions.

1. R07899 (MNXR17658_i), EC 2.3.1.16
   CoA + OPC4-3-ketoacyl-CoA <-> acetyl-CoA(4-) + jasmonoyl-CoA  (intracellular)
   Genes: SSP_RS12165

2. R07895 (MNXR17654_i), EC 2.3.1.16
   CoA + OPC6-3-ketoacyl-CoA <-> acetyl-CoA(4-) + OPC4-CoA  (intracellular)
   Genes: SSP_RS12165

3. R07891 (MNXR17650_i), EC 2.3.1.16
   CoA + OPC8-3-ketoacyl-CoA <-> acetyl-CoA(4-) + OPC6-CoA  (intracellular)
   Genes: SSP_RS12165